Fatty acid elongation in Ruminococcus sp. UBA6407
Subsystem of 1947433.0 (lanl/friendlyNets), a genome-scale metabolic model of Ruminococcus sp. UBA6407. It holds 7 reactions and 2 genes.
The model file names no subsystems; reactions are grouped by the subsystem or pathway that their identifiers have in BiGG, VMH, KEGG or MetaCyc, so a group may be only a fragment of its pathway.

reaction | equation | compartment | EC | gene rule | PMID
rxn03245_c0: (S)-Hydroxydecanoyl-CoA hydro-lyase | (S)-Hydroxydecanoyl-CoA <-> (2E)-Decenoyl-CoA + H2O | cytosol | 4.2.1.17, 4.2.1.74 | MCR5730016.1 | -
rxn02911_c0: (S)-3-Hydroxydodecanoyl-CoA hydro-lyase | (S)-3-Hydroxydodecanoyl-CoA <-> (2E)-Dodecenoyl-CoA + H2O | cytosol | 4.2.1.17, 4.2.1.74 | MCR5730016.1 | -
rxn03240_c0: (S)-3-Hydroxyhexadecanoyl-CoA hydro-lyase | (S)-3-Hydroxyhexadecanoyl-CoA <-> (2E)-Hexadecenoyl-CoA + H2O | cytosol | 4.2.1.17, 4.2.1.74 | MCR5730016.1 | -
rxn03247_c0: (S)-Hydroxyoctanoyl-CoA hydro-lyase | (S)-Hydroxyoctanoyl-CoA <-> (2E)-Octenoyl-CoA + H2O | cytosol | 4.2.1.17, 4.2.1.74 | MCR5730016.1 | -
rxn03249_c0: (S)-Hydroxyhexanoyl-CoA:NAD+ oxidoreductase | (S)-Hydroxyhexanoyl-CoA + NAD <-> 3-Oxohexanoyl-CoA + NADH + H+ | cytosol | 1.1.1.211, 1.1.1.35 | MCR5730420.1 | -
rxn03241_c0: (S)-3-Hydroxytetradecanoyl-CoA hydro-lyase | (S)-3-Hydroxytetradecanoyl-CoA <-> (2E)-Tetradecenoyl-CoA + H2O | cytosol | 4.2.1.17, 4.2.1.74 | MCR5730016.1 | -
rxn03250_c0: (S)-Hydroxyhexanoyl-CoA hydro-lyase | (S)-Hydroxyhexanoyl-CoA <-> (2E)-Hexenoyl-CoA + H2O | cytosol | 4.2.1.-, 4.2.1.17, 4.2.1.74 | MCR5730016.1 | -

Genes: MCR5730016.1, MCR5730420.1